filtered-Reactions.tbl (DriesClose/Validation-PaRMMoSaHN): glucosylglycerol biosynthesis
Organism: an organism or community that the file does not name
8 reactions and 4 genes.

1. sn-Glycerol-3-phosphate:NAD+ 2-oxidoreductase, EC 1.1.1.8
   H+ + NADH + Glycerone-phosphate → NAD + Glycerol-3-phosphate  (cytosol)
   Genes: BCPNCO_08840
   KEGG R00842; MetaNetX MNXR99876

2. sn-Glycerol-3-phosphate:NADP+ 2-oxidoreductase, EC 1.1.1.94
   H+ + NADPH + Glycerone-phosphate → NADP + Glycerol-3-phosphate  (cytosol)
   Genes: BCPNCO_08840
   KEGG R00844; MetaNetX MNXR99877

3. ATP:alpha-D-glucose-1-phosphate adenylyltransferase, EC 2.7.7.27
   ATP + Glucose-1-phosphate ⇌ PPi + ADPglucose  (cytosol)
   Genes: BCPNCO_11465
   KEGG R00948; MetaNetX MNXR100243

4. alpha-D-Glucose 1-phosphate 1,6-phosphomutase, EC 5.4.2.2, 2.7.5.1
   Glucose-1-phosphate ⇌ D-glucose-6-phosphate  (cytosol)
   Genes: BCPNCO_02660
   KEGG R08639; MetaNetX MNXR102548

5. D-Ribose 1,5-phosphomutase, EC 5.4.2.7, 2.7.5.6
   Ribose 1-phosphate ⇌ ribose-5-phosphate  (cytosol)
   Genes: BCPNCO_02660 or BCPNCO_10615
   MetaNetX MNXR106810

6. alpha-D-Hexose 1-phosphate 1,6-phosphomutase, EC 5.4.2.2, 2.7.5.1
   alpha-D-Hexose 1-phosphate ⇌ alpha-D-Hexose 6-phosphate  (cytosol)
   Genes: BCPNCO_02660
   KEGG R03319; MetaNetX MNXR108091

7. alpha-D-glucose 1,6-phosphomutase, EC 5.4.2.2, 2.7.5.1
   Glucose-1-phosphate ⇌ beta-D-Glucose 6-phosphate  (cytosol)
   Genes: BCPNCO_02660

8. D-Ribose 1,5-phosphomutase, EC 5.4.2.7, 2.7.5.6
   Ribose 1-phosphate ⇌ alpha-D-Ribose 5-phosphate  (cytosol)
   Genes: BCPNCO_02660 or BCPNCO_10615

Genes: BCPNCO_08840, BCPNCO_11465, BCPNCO_02660, BCPNCO_10615